Aminobenzoate degradation in Neisseria sicca
Subsystem of 490.6 (emmamglass/PATHGENN), a genome-scale metabolic model of Neisseria sicca. It holds 4 reactions and 6 genes.
The model file names no subsystems; reactions are grouped by the subsystem or pathway that their identifiers have in BiGG, VMH, KEGG or MetaCyc, so a group may be only a fragment of its pathway.
Identifiers like vei:Veis_0353 are KEGG genes, often of other species, which seem to stand in for this genome's matching genes.

reaction | equation | compartment | EC | gene rule | PMID
rxn03869_c: Acylamide aminohydrolase | Benzamide + H2O -> Benzoate + NH3 | cytosol | 3.5.1.4 | vei:Veis_0353 or nsi:A6J88_02270 or lagg:B0E33_10030 | -
rxn03870_c: Nitrile aminohydrolase | Cyanobenzene + 2 H2O <-> NH3 + Benzoate | cytosol | 3.5.5.1 | pse:NH8B_1273 | -
rxn00921_c: 4-Hydroxybenzoate Carboxy-Lyase (Phenol-Forming) | 4-Hydroxybenzoate + H+ -> Phenol + CO2 | cytosol | 4.1.1.61 | nsi:A6J88_00295 | -
rxn03969_c: vanillin:NAD oxidoreductase | Vanillin + H2O + NAD <-> Vanillate + NADH + 2 H+ | cytosol | 1.2.1.67 | phr:C6569_00880 | -

Genes: vei:Veis_0353, nsi:A6J88_02270, lagg:B0E33_10030, nsi:A6J88_00295, phr:C6569_00880, pse:NH8B_1273